One subsystem of 574093.3 (emmamglass/PATHGENN), a genome-scale metabolic model of Streptococcus pneumoniae AP200: 4 reactions and 7 genes.
The model file names no subsystems; reactions are grouped by the subsystem or pathway that their identifiers have in BiGG, VMH, KEGG or MetaCyc, so a group may be only a fragment of its pathway.
Identifiers like spx:SPG_1958 are KEGG genes, often of other species, which seem to stand in for this genome's matching genes.

1. ATP:propanoate phosphotransferase, EC 2.7.2.1, 2.7.2.15
   Propionate + ATP <-> Propionyl phosphate + ADP  (cytosol)
   Genes: spx:SPG_1958 or achr:C2U31_11105

2. PTAALT-RXN, EC 2.3.1.-, 2.3.1.222, 2.3.1.8
   Phosphate + Propionyl-CoA <-> CoA + Propionyl phosphate  (cytosol)
   Genes: spn:SP_1100 or fop:FNB79_15840

3. 2-Hydroxybutyrate:NAD+ oxidoreductase, EC 1.1.1.27
   2-Hydroxybutyrate + NAD <-> NADH + H+ + 2-Oxobutyrate  (cytosol)
   Genes: spn:SP_1220

4. 2-Oxobutanoate formate lyase, EC 2.3.1.-, 2.3.1.54
   2-Oxobutyrate + CoA <-> Propionyl-CoA + Formate  (cytosol)
   Genes: spn:SP_0459 or snp:SPAP_0300

Genes: spn:SP_0459, snp:SPAP_0300, spx:SPG_1958, achr:C2U31_11105, spn:SP_1100, fop:FNB79_15840, spn:SP_1220

Subsystem: Propanoate metabolism